Pyruvate metabolism in Lacticaseibacillus paracasei NRIC 1917
Subsystem of Lactobacillus paracasei NRIC 1917 (Tjmoutinho/Lactobacillus), a genome-scale metabolic model of Lacticaseibacillus paracasei NRIC 1917. It holds 11 reactions and 20 genes.
The model file names no subsystems; reactions are grouped by the subsystem or pathway that their identifiers have in BiGG, VMH, KEGG or MetaCyc, so a group may be only a fragment of its pathway.

reaction | equation | compartment | EC | gene rule | PMID
rxn00146_c: (R)-Lactate:ferricytochrome-c 2-oxidoreductase | 2 Cytochrome c3+ + D-Lactate <-> Pyruvate + 2 H+ + 2 Cytochrome c2+ | cytosol | 1.1.2.4 | 1435039_._3_._peg_._1034 or 1435039_._3_._peg_._508 | -
rxn00152_c: Pyruvate:oxygen 2-oxidoreductase (phosphorylating) | O2 + Phosphate + Pyruvate + H+ -> CO2 + H2O2 + Acetylphosphate | cytosol | 1.2.3.3 | 1435039_._3_._peg_._1020 or 1435039_._3_._peg_._2170 | -
rxn00500_c: (R)-Lactate:NAD+ oxidoreductase | NAD + D-Lactate <-> NADH + Pyruvate + H+ | cytosol | 1.1.1.28 | (1435039_._3_._peg_._1034 or 1435039_._3_._peg_._508) or (1435039_._3_._peg_._1034 or 1435039_._3_._peg_._508) | -
rxn00145_c: (S)-Lactate:ferricytochrome-c 2-oxidoreductase | 2 Cytochrome c3+ + L-Lactate <-> Pyruvate + 2 H+ + 2 Cytochrome c2+ | cytosol | 1.1.2.3 | 1435039_._3_._peg_._1428 or 1435039_._3_._peg_._2707 or 1435039_._3_._peg_._712 or 1435039_._3_._peg_._719 | -
rxn00151_c: ATP:pyruvate,phosphate phosphotransferase | ATP + Phosphate + Pyruvate <-> PPi + AMP + Phosphoenolpyruvate + 2 H+ | cytosol | 2.7.9.1 | 1435039_._3_._peg_._2027 | -
rxn00157_c: Acetyl-CoA:formate C-acetyltransferase | Acetyl-CoA + Formate <-> CoA + Pyruvate | cytosol | 2.3.1.54 | 1435039_._3_._peg_._1312 or 1435039_._3_._peg_._1314 | -
rxn00162_c: oxaloacetate carboxy-lyase (pyruvate-forming) | Oxaloacetate + H+ -> CO2 + Pyruvate | cytosol | 1.1.1.38, 1.1.1.40, 4.1.1.112 | 1435039_._3_._peg_._174 or 1435039_._3_._peg_._142 or 1435039_._3_._peg_._141 or 1435039_._3_._peg_._1184 | -
rxn01053_c: (S)-lactaldehyde:NAD+ oxidoreductase | H2O + NAD + L-Lactaldehyde <-> NADH + 2 H+ + L-Lactate | cytosol | 1.2.1.-, 1.2.1.21, 1.2.1.22 | 1435039_._3_._peg_._1962 | -
rxn00542_c: (S)-lactate acetaldehyde-lyase (formate-forming) | L-Lactate <-> Formate + Acetaldehyde | cytosol | 4.1.2.36 | 1435039_._3_._peg_._2856 or 1435039_._3_._peg_._475 | -
rxn00159_c: (S)-malate:NAD+ oxidoreductase (decarboxylating) | NAD + L-Malate -> NADH + CO2 + Pyruvate | cytosol | 1.1.1.38, 1.1.1.39 | 1435039_._3_._peg_._2532 | -
rxn00161_c: (S)-Malate:NADP+ oxidoreductase(oxaloacetate-decarboxylating) | NADP + L-Malate -> NADPH + CO2 + Pyruvate | cytosol | 1.1.1.40 | 1435039_._3_._peg_._350 | -